AGORA2 Enterococcus faecalis T4: Aminosugar metabolism
Organism: Enterococcus faecalis T4
11 reactions and 15 genes.

1. N-Acetylglucosamine Kinase, EC 2.7.1.59
   N-acetyl-D-glucosamine + ATP → N-acetyl-D-glucosamine 6-phosphate(2-) + ADP + H+  (cytosol)

2. N-Acetylglucosamine-6-Phosphate Deacetylase, EC 3.5.1.25
   N-acetyl-D-glucosamine 6-phosphate(2-) + H2O → Acetate + D-Glucosamine 6-phosphate  (cytosol)
   Genes: WUA_RS09470 or WUA_RS16640

3. Glucosamine-6-Phosphate Deaminase, EC 3.5.99.6
   D-Glucosamine 6-phosphate + H2O → D-Fructose 6-phosphate + Ammonium  (cytosol)
   Genes: WUA_RS05540 or WUA_RS05465

4. Glutamine-Fructose-6-Phosphate Transaminase, EC 2.6.1.16
   D-Fructose 6-phosphate + L-glutamine → D-Glucosamine 6-phosphate + L-glutamate  (cytosol)
   Genes: 1169253.3.1919.peg

5. N-acetylmannosamine 6-phosphate epimerase, EC 5.1.3.9
   N-acetyl-D-mannosamine 6-phosphate(2-) ⇌ N-acetyl-D-glucosamine 6-phosphate(2-)  (cytosol)
   Genes: WUA_RS05980

6. UDP-N-Acetylglucosamine Diphosphorylase, EC 2.7.7.23
   N-Acetyl-D-glucosamine 1-phosphate + H+ + UTP → Diphosphate + UDP-N-acetyl-alpha-D-glucosamine(2-)  (cytosol)
   Genes: 1169253.3.116_5_4.peg

7. UDP-N-acetylglucosamine 2-epimerase, EC 5.1.3.14
   UDP-N-acetyl-alpha-D-glucosamine(2-) ⇌ UDP-N-acetyl-D-mannosamine  (cytosol)
   Genes: WUA_RS16100

8. beta-1,4-N-acetylmannosaminyltransferase, EC 2.4.1.187
   UDP-N-acetyl-D-mannosamine + Undecaprenyl diphospho N-acetyl-glucosamine ⇌ N-Acetyl-beta-D-mannosaminyl-1,4-N-acetyl-D- glucosaminyldiphosphoundecaprenol + H+ + UDP  (cytosol)
   Genes: WUA_RS08770

9. UDP-N-acetyl-D-glucosamine 2-epimerase (Hydrolysis), EC 3.2.1.183, 5.1.3.14, 5.1.3.7
   H2O + UDP-N-acetyl-alpha-D-glucosamine(2-) ⇌ N-acetyl-D-mannosamine + H+ + UDP  (cytosol)
   Genes: WUA_RS16100

10. UDP-N-Acetylglucosamine 4-Epimerase, EC 5.1.3.7
   UDP-N-acetyl-alpha-D-glucosamine(2-) ⇌ UDP-N-acetyl-D-galactosamine(2-)  (cytosol)
   Genes: WUA_RS08275 or WUA_RS13160 or WUA_RS06180 or WUA_RS15695

11. UDP-N-acetylglucosamine 1-carboxyvinyltransferase (EC 2.5.1.7)
   Phosphoenolpyruvate + UDP-N-acetyl-alpha-D-glucosamine(2-) ⇌ phosphate + UDP-N-acetyl-3-O-(1-carboxyvinyl)-D-glucosamine  (cytosol)
   Genes: WUA_RS08750 or WUA_RS14870